One subsystem of Bifidobacterium longum NCC2705 (ModelSEED/ProjectNotebooks), a genome-scale metabolic model of Bifidobacterium longum NCC2705: 10 reactions and 10 genes.
The model file names no subsystems; reactions are grouped by the subsystem or pathway that their identifiers have in BiGG, VMH, KEGG or MetaCyc, so a group may be only a fragment of its pathway.

1. 1-(5-Phospho-D-ribosyl)-ATP:pyrophosphate phosphoribosyl-transferase, EC 2.4.2.17
   ATP + PRPP => PPi + Phosphoribosyl-ATP  (cytosol)
   Genes: peg_699

2. Phosphoribosyl-ATP pyrophosphohydrolase, EC 3.6.1.31
   H2O + Phosphoribosyl-ATP => Phosphoribosyl-AMP + PPi  (cytosol)
   Genes: peg_637 and peg_700

3. 1-(5-phospho-D-ribosyl)-AMP 1,6-hydrolase, EC 3.5.4.19
   Phosphoribosyl-AMP + H2O <=> phosphoribosylformiminoaicar-phosphate  (cytosol)
   Genes: peg_637 and peg_700

4. N-(5'-Phospho-D-ribosylformimino)-5-amino-1-, EC 5.3.1.16
   phosphoribosylformiminoaicar-phosphate <=> phosphoribulosylformimino-AICAR-phosphate  (cytosol)
   Genes: peg_1231

5. Imidazole-glycerol-3-phosphate synthase, EC 2.4.2.-, 4.1.3.-, 4.3.2.10
   L-Glutamine + phosphoribulosylformimino-AICAR-phosphate => D-erythro-imidazol-glycerol-phosphate + AICAR + H+ + L-Glutamate  (cytosol)
   Genes: peg_1230 and peg_636

6. 5-Amino-2-oxopentanoate:2-oxoglutarate aminotransferase, EC 2.6.1.9
   2-Oxoglutarate + L-histidinol-phosphate <=> imidazole acetol-phosphate + L-Glutamate  (cytosol)
   Genes: peg_1228

7. D-erythro-1-(Imidazol-4-yl)glycerol 3-phosphate hydro-lyase, EC 4.2.1.19
   D-erythro-imidazol-glycerol-phosphate => imidazole acetol-phosphate + H2O  (cytosol)
   Genes: peg_1229

8. L-Histidinol:NAD+ oxidoreductase, EC 1.1.1.23
   NAD + L-Histidinol <=> NADH + L-Histidinal + H+  (cytosol)
   Genes: peg_1227

9. L-Histidinal:NAD+ oxidoreductase, EC 1.1.1.23
   NAD + H2O + L-Histidinal <=> L-Histidine + NADH + 2 H+  (cytosol)
   Genes: peg_1227

10. L-Histidine ammonia-lyase, EC 4.3.1.3
   L-Histidine => NH3 + Urocanate  (cytosol)
   Genes: peg_1181

Genes: peg_1231, peg_699, peg_1227, peg_1181, peg_637, peg_700, peg_1228, peg_1229, peg_1230, peg_636

Subsystem: Histidine metabolism